Organism: Bos taurus
Category: Metabolite Pathway / Metabolic
Propagated by homology from SMP0034814

Reactions among these elements:
1. Dihydroxyacetone phosphate + NADH => Glycerol 3-phosphate + NAD; catalyst: Glycerol-3-phosphate dehydrogenase [NAD(+)], cytoplasmic (GPD1)
2. Eicosadienoyl-CoA + Glycerol 3-phosphate => Coenzyme A + LysoPA(20:2(11Z,14Z)/0:0); catalyst: Glycerol-3-phosphate acyltransferase (GNPAT)
3. LysoPA(20:2(11Z,14Z)/0:0) + Clupanodonoyl-CoA => Coenzyme A + PA(20:2(11Z,14Z)/22:5(7Z,10Z,13Z,16Z,19Z)); catalyst: 1-Acyl-sn-glycerol-3-phosphate acyltransferase (AGPAT1)
4. PA(20:2(11Z,14Z)/22:5(7Z,10Z,13Z,16Z,19Z)) + Water => DG(20:2(11Z,14Z)/22:5(7Z,10Z,13Z,16Z,19Z)/0:0) + Phosphate; catalyst: Phosphatidate phosphatase
5. DG(20:2(11Z,14Z)/22:5(7Z,10Z,13Z,16Z,19Z)/0:0) + Eicosapentaenoyl-CoA => TG(20:2(11Z,14Z)/22:5(7Z,10Z,13Z,16Z,19Z)/20:5(5Z,8Z,11Z,14Z,17Z)) + Coenzyme A; catalyst: Diacylglycerol O-acyltransferase

Proteins:
Glycerol-3-phosphate dehydrogenase [NAD(+)], cytoplasmic (GPD1, Q5EA88)

Metabolites:
Clupanodonoyl-CoA; Coenzyme A; DG(20:2(11Z,14Z)/22:5(7Z,10Z,13Z,16Z,19Z)/0:0); Dihydroxyacetone phosphate; Eicosadienoyl-CoA; Eicosapentaenoyl-CoA; Glycerol 3-phosphate; Hydrogen Ion; LysoPA(20:2(11Z,14Z)/0:0); NAD; NADH; PA(20:2(11Z,14Z)/22:5(7Z,10Z,13Z,16Z,19Z)); Phosphate; TG(20:2(11Z,14Z)/22:5(7Z,10Z,13Z,16Z,19Z)/20:5(5Z,8Z,11Z,14Z,17Z)); Water

Description:
A triglyceride (TG, triacylglycerol, TAG, or triacylglyceride) is an ester derived from glycerol and three fatty acids. Triglycerides are the main constituents of body fat in humans and other animals, as well as vegetable fat. They are also present in the blood to enable the bidirectional transference of adipose fat and blood glucose from the liver, and are a major component of human skin oils. (Wikipedia) De novo biosynthesis of triglycerides is also known as the phosphatidic acid pathway, and it is mainly associated with the liver and adipose tissue. All membrane-localized enzymes are coloured dark green in the image. First, dihydroxyacetone phosphate (or glycerone phosphate) from glycolysis is used by the cytosolic enzyme glycerol-3-phosphate dehydrogenase [NAD(+)] to synthesize sn-glycerol 3-phosphate. Second, the mitochondrial outer membrane enzyme glycerol-3-phosphate acyltransferase esterifies an acyl-group to the sn-1 position of sn-glycerol 3-phosphate to form 1-acyl-sn-glycerol 3-phosphate (lysophosphatidic acid or LPA). The next three steps are localized to the endoplasmic reticulum membrane. The enzyme 1-acyl-sn-glycerol-3-phosphate acyltransferase converts LPA into phosphatidic acid (1,2-diacyl-sn-glycerol 3-phosphate) by esterifying an acyl-group to the sn-2 position of the glycerol backbone. Next, magnesium-dependent phosphatidate phosphatase catalyzes the conversion of phosphatidic acid into diacylglycerol. Last, the enzyme diacylglycerol O-acyltransferase synthesizes triacylglycerol from diacylglycerol and a fatty acyl-CoA.

References:
PMID 16305752, PMID 16276094, PMID 11860120, PMID 19393038, PMID 11827942, PMID 12077321

Pathway: De Novo Triacylglycerol Biosynthesis TG(20:2(11Z,14Z)/22:5(7Z,10Z,13Z,16Z,19Z)/20:5(5Z,8Z,11Z,14Z,17Z)) (SMP0160393)